One subsystem of AGORA2 Escherichia coli ATCC 25922, a genome-scale metabolic model of Escherichia coli ATCC 25922, version 2.01: 5 reactions and 4 genes.

1. UDP-apiose:apigenin 7-O-beta-D-glucoside 2-O-beta-D-apiofuranosyltransferase
   Apigenin 7-O-beta-D-glucoside + UDP-apiose <=> Apigenin 7-O-[beta-D-apiosyl-(1->2)-beta-D-glucoside] + H+ + UDP  (cytosol)
   Genes: DR76_RS23845

2. ATP:L-arabinose 1-phosphotransferase
   L-arabinose + ATP <=> ADP + beta-L-Arabinose 1-phosphate  (cytosol)
   Genes: WP_000144110.1 or DR76_RS02835

3. a-galactosidase (melibiose), EC 3.2.1.22
   H2O + Melibiose => D-Galactose + D-glucose  (cytosol)
   Genes: DR76_RS11345

4. a-galactosidase (stachyose), EC 3.2.1.22
   H2O + Stachyose <=> D-Galactose + Raffinose  (cytosol)
   Genes: DR76_RS11345

5. Raffinose galactohydrolase, EC 3.2.1.22
   H2O + Raffinose => D-Galactose + Sucrose  (cytosol)
   Genes: DR76_RS11345

Subsystem: Plant polysaccharide degradation